Organism: Rattus norvegicus
Category: Metabolic

Description:
A triglyceride (TG, triacylglycerol, TAG, or triacylglyceride) is an ester derived from glycerol and three fatty acids. Triglycerides are the main constituents of body fat in humans and other animals, as well as vegetable fat. They are also present in the blood to enable the bidirectional transference of adipose fat and blood glucose from the liver, and are a major component of human skin oils (Wikipedia). De novo biosynthesis of triglycerides is also known as the phosphatidic acid pathway, and it is mainly associated with the liver and adipose tissue. All membrane-localized enzymes are coloured dark green in the image. First, dihydroxyacetone phosphate (or glycerone phosphate) from glycolysis is used by the cytosolic enzyme glycerol-3-phosphate dehydrogenase [NAD(+)] to synthesize sn-glycerol 3-phosphate. Second, the mitochondrial outer membrane enzyme glycerol-3-phosphate acyltransferase esterifies an acyl-group to the sn-1 position of sn-glycerol 3-phosphate to form 1-acyl-sn-glycerol 3-phosphate (lysophosphatidic acid or LPA). The next three steps are localized to the endoplasmic reticulum membrane. The enzyme 1-acyl-sn-glycerol-3-phosphate acyltransferase converts LPA into phosphatidic acid (1,2-diacyl-sn-glycerol 3-phosphate) by esterifying an acyl-group to the sn-2 position of the glycerol backbone. Next, magnesium-dependent phosphatidate phosphatase catalyzes the conversion of phosphatidic acid into diacylglycerol. Last, the enzyme diacylglycerol O-acyltransferase synthesizes triacylglycerol from diacylglycerol and a fatty acyl-CoA.

Steps:
1. NADH + Dihydroxyacetone phosphate + Hydrogen Ion => NAD + Glycerol 3-phosphate; catalyst: Glycerol-3-phosphate dehydrogenase [NAD(+)], cytoplasmic (Gpd1l)
2. gamma-Linolenoyl-CoA + Glycerol 3-phosphate => Coenzyme A + LPA(18:3(6Z,9Z,12Z)/0:0); catalyst: Glycerol-3-phosphate acyltransferase 2, mitochondrial (Gpat2)
3. Transport: LPA(18:3(6Z,9Z,12Z)/0:0) [Mitochondrial Outer Membrane] => LPA(18:3(6Z,9Z,12Z)/0:0) [Endoplasmic Reticulum Membrane]
4. LPA(18:3(6Z,9Z,12Z)/0:0) + Stearidonoyl-CoA => Coenzyme A + PA(18:3(6Z,9Z,12Z)/18:4(6Z,9Z,12Z,15Z)); catalyst: 1-acylglycerol-3-phosphate O-acyltransferase 1
5. Water + PA(18:3(6Z,9Z,12Z)/18:4(6Z,9Z,12Z,15Z)) => DG(18:3(6Z,9Z,12Z)/18:4(6Z,9Z,12Z,15Z)/0:0) + Phosphate; catalyst: Lipin 2
6. Nervonoyl-CoA + DG(18:3(6Z,9Z,12Z)/18:4(6Z,9Z,12Z,15Z)/0:0) => Coenzyme A + TG(18:3(6Z,9Z,12Z)/18:4(6Z,9Z,12Z,15Z)/24:1(15Z)); catalyst: Diacylglycerol O-acyltransferase (Dgat1)

Linked pathways:
Glycolysis via Dihydroxyacetone phosphate

Proteins:
Glycerol-3-phosphate dehydrogenase [NAD(+)] (Gpd1l, D3ZAP9); Glycerol-3-phosphate acyltransferase 2, mitochondrial (Gpat2, D3ZI76); 1-acylglycerol-3-phosphate O-acyltransferase 1; Lipin 2; Diacylglycerol O-acyltransferase 1 (Dgat1, Q9ERM3)

Metabolites:
Coenzyme A; DG(18:3(6Z,9Z,12Z)/18:4(6Z,9Z,12Z,15Z)/0:0); Dihydroxyacetone phosphate; Glycerol 3-phosphate; Hydrogen Ion; LPA(18:3(6Z,9Z,12Z)/0:0); NAD; NADH; Nervonoyl-CoA; PA(18:3(6Z,9Z,12Z)/18:4(6Z,9Z,12Z,15Z)); Phosphate; Stearidonoyl-CoA; TG(18:3(6Z,9Z,12Z)/18:4(6Z,9Z,12Z,15Z)/24:1(15Z)); Water; gamma-Linolenoyl-CoA

Pathway: De Novo Triacylglycerol Biosynthesis TG(18:3(6Z,9Z,12Z)/18:4(6Z,9Z,12Z,15Z)/24:1(15Z)) (SMP0090940, PW091960)